Glyoxylate and dicarboxylate metabolism - Acinetobacter baumannii ATCC 17978
KEGG pathway acb00630
Organism: Acinetobacter baumannii ATCC 17978 (Prokaryotes > Bacteria > other Gammaproteobacteria > Acinetobacter)
The steps and any description are KEGG's general ones. This genome's genes are matched to them by orthology.
Class: Metabolism > Carbohydrate metabolism

Glyoxylate cycle (module M00012, complete in this genome)
1. Acetyl-CoA + Oxaloacetate <=> Citrate. Citrate + CoA <=> Acetyl-CoA + H2O + Oxaloacetate (R00351, EC 2.3.3.1). Catalysed by citrate synthase: A1S_2710.
2. Citrate <=> cis-Aconitate. Citrate <=> cis-Aconitate + H2O (R01325, EC 4.2.1.3). Catalysed by aconitate hydratase: A1S_0558; aconitate hydratase 2 / 2-methylisocitrate dehydratase: A1S_2126, A1S_2127.
3. cis-Aconitate <=> Isocitrate. Isocitrate <=> cis-Aconitate + H2O (R01900, EC 4.2.1.3). Catalysed by aconitate hydratase: A1S_0558; aconitate hydratase 2 / 2-methylisocitrate dehydratase: A1S_2126, A1S_2127.
4. Isocitrate => Glyoxylate. Isocitrate <=> Succinate + Glyoxylate (R00479, EC 4.1.3.1). Catalysed by isocitrate/methylisocitrate lyase: A1S_1008.
5. Acetyl-CoA + Glyoxylate <=> (S)-Malate. (S)-Malate + CoA <=> Acetyl-CoA + H2O + Glyoxylate (R00472, EC 2.3.3.9). Catalysed by malate synthase: A1S_1601.
6. (S)-Malate <=> Oxaloacetate. (S)-Malate + NAD+ <=> Oxaloacetate + NADH + H+ (R00342, EC 1.1.1.37). Catalysed by malate dehydrogenase: A1S_3025.

Further reactions
Acetyl-CoA => Acetoacetyl-CoA. 2 Acetyl-CoA <=> CoA + Acetoacetyl-CoA (R00238, EC 2.3.1.9). Catalysed by acetyl-CoA C-acetyltransferase: A1S_2842, A1S_1729, A1S_2062, putative thiolase (A1S_2852).
Propanoyl-CoA => (S)-Methylmalonyl-CoA. ATP + Propanoyl-CoA + HCO3- <=> ADP + Orthophosphate + (S)-Methylmalonyl-CoA (R01859, EC 6.4.1.3). Catalysed by acetyl-CoA/propionyl-CoA/long-chain acyl-CoA carboxylase, biotin carboxylase, biotin carboxyl carrier protein: A1S_1270.
2-Phosphoglycolate => Glycolate. 2-Phosphoglycolate + H2O <=> Glycolate + Orthophosphate (R01334, EC 3.1.3.18). Catalysed by phosphoglycolate phosphatase: A1S_0406, A1S_0273, A1S_3399, A1S_0822.
Hydrogen peroxide => Oxygen. 2 Hydrogen peroxide <=> Oxygen + 2 H2O (R00009, EC 1.11.1.6). Catalysed by catalase: A1S_3382, A1S_1386, A1S_1351.
Glycine => L-Serine. 5,10-Methylenetetrahydrofolate + Glycine + H2O <=> Tetrahydrofolate + L-Serine (R00945, EC 2.1.2.1). Catalysed by glycine hydroxymethyltransferase: A1S_2307.
Hydroxypyruvate => D-Glycerate. D-Glycerate + NAD+ <=> Hydroxypyruvate + NADH + H+ (R01388, EC 1.1.1.81). Catalysed by glyoxylate/hydroxypyruvate/2-ketogluconate reductase: A1S_2248.
Hydroxypyruvate => D-Glycerate. D-Glycerate + NADP+ <=> Hydroxypyruvate + NADPH + H+ (R01392, EC 1.1.1.79, 1.1.1.81). Catalysed by glyoxylate/hydroxypyruvate/2-ketogluconate reductase: A1S_2248.
Glycine => Ammonia. Glycine + Tetrahydrofolate + NAD+ <=> 5,10-Methylenetetrahydrofolate + Ammonia + CO2 + NADH + H+ (R01221, EC 1.4.1.27). Catalysed by dihydrolipoyl dehydrogenase: A1S_2717, A1S_1702, A1S_2952; glycine cleavage system H protein: A1S_1532.
Glycolate <=> Glyoxylate. Glycolate + NADP+ <=> Glyoxylate + NADPH + H+ (R00465, EC 1.1.1.79). Catalysed by glyoxylate/hydroxypyruvate/2-ketogluconate reductase: A1S_2248.
L-Glutamate => L-Glutamine. ATP + L-Glutamate + Ammonia <=> ADP + Orthophosphate + L-Glutamine (R00253, EC 6.3.1.2). Catalysed by glutamine synthetase: A1S_2352.
Hydroxypyruvate <=> 2-Hydroxy-3-oxopropanoate (R01394, EC 5.3.1.22). Catalysed by hydroxypyruvate isomerase: A1S_0571.
D-Glycerate <=> 2-Hydroxy-3-oxopropanoate. D-Glycerate + NAD+ <=> 2-Hydroxy-3-oxopropanoate + NADH + H+ (R01745, EC 1.1.1.60). Catalysed by 2-hydroxy-3-oxopropionate reductase: A1S_1790.
D-Glycerate <=> 2-Hydroxy-3-oxopropanoate. D-Glycerate + NADP+ <=> 2-Hydroxy-3-oxopropanoate + NADPH + H+ (R01747, EC 1.1.1.60). Catalysed by 2-hydroxy-3-oxopropionate reductase: A1S_1790.
D-Glycerate => 2-Phospho-D-glycerate. D-Glycerate + ATP <=> 2-Phospho-D-glycerate + ADP (R08572, EC 2.7.1.165). Catalysed by glycerate 2-kinase: A1S_2641.
Acetate => Acetyl-CoA. ATP + Acetate + CoA <=> AMP + Diphosphate + Acetyl-CoA (R00235, EC 6.2.1.1). Catalysed by acetyl-CoA synthetase: A1S_2148, A1S_3309, A1S_0104.
4-Hydroxy-2-oxoglutarate <=> Pyruvate + Glyoxylate (R00470, EC 4.1.3.42). Catalysed by 2-dehydro-3-deoxyphosphogluconate aldolase / (4S)-4-hydroxy-2-oxoglutarate aldolase: A1S_0484.
N-Formylderivatives => Formate. 10-Formyltetrahydrofolate + H2O <=> Formate + Tetrahydrofolate (R00944, EC 3.5.1.10). Catalysed by formyltetrahydrofolate deformylase: A1S_0451.
N-Formylderivatives => Formate. L-Formylkynurenine + H2O <=> Formate + L-Kynurenine (R01959, EC 3.5.1.9). Catalysed by arylformamidase: A1S_1955.
meso-Tartaric acid <=> 2-Hydroxy-3-oxosuccinate. meso-Tartaric acid + NAD+ <=> 2-Hydroxy-3-oxosuccinate + NADH + H+ (R02545, EC 1.1.1.93). Catalysed by tartrate dehydrogenase/decarboxylase / D-malate dehydrogenase: A1S_0849.
(R,R)-Tartaric acid <=> 2-Hydroxy-3-oxosuccinate. (R,R)-Tartaric acid + NAD+ <=> 2-Hydroxy-3-oxosuccinate + NADH + H+ (R06180, EC 1.1.1.93). Catalysed by tartrate dehydrogenase/decarboxylase / D-malate dehydrogenase: A1S_0849.

Compounds on the reference map, across all species
Oxygen; CO2; Ammonia; Pyruvate; Acetyl-CoA; L-Glutamate; 2-Oxoglutarate; Hydrogen peroxide; Acetate; Oxaloacetate; Glycine; Succinate; Glyoxylate; Formate; L-Glutamine; L-Serine; Succinyl-CoA; Propanoyl-CoA; Glycerone phosphate; Butanoyl-CoA; (S)-Malate; Citrate; Glycolate; Hydroxypyruvate; 3-Phospho-D-glycerate; Oxalate; D-Glycerate; Glycolaldehyde; Isocitrate; Oxalyl-CoA; Acetoacetyl-CoA; cis-Aconitate; meso-Tartaric acid; 2-Phospho-D-glycerate; (S)-Methylmalonyl-CoA; Formyl-CoA; Crotonoyl-CoA; Pentanoyl-CoA; (R,R)-Tartaric acid; Dihydroxyfumarate; 2-Phosphoglycolate; 4-Hydroxy-2-oxoglutarate; 2-Hydroxy-3-oxopropanoate; D-Ribulose 1,5-bisphosphate; (R)-Methylmalonyl-CoA; Ethylene glycol; Mesaconate; 3-Ethylmalate; 3-Oxalomalate; 3-Propylmalate; Formyl phosphate; 2-Hydroxy-3-oxoadipate; 2-Hydroxy-3-oxosuccinate; trans-2,3-Epoxysuccinate; (R)-3-Hydroxybutanoyl-CoA; L-threo-3-Methylaspartate; L-Malyl-CoA; L-erythro-3-Methylmalyl-CoA; 2-Methylfumaryl-CoA; N-Formylderivatives; (2S)-Ethylmalonyl-CoA; (2S)-Methylsuccinyl-CoA; (2R)-Ethylmalonyl-CoA; D-Ribulose 1-phosphate

Modules complete in this genome
Glyoxylate cycle (M00012)

Related pathways
Glycolysis / Gluconeogenesis; Citrate cycle (TCA cycle); Pentose phosphate pathway; Ascorbate and aldarate metabolism; Fatty acid degradation; Purine metabolism; Alanine, aspartate and glutamate metabolism; Glycine, serine and threonine metabolism; Pyruvate metabolism; Carbon fixation by Calvin cycle; Vitamin B6 metabolism; Nitrogen metabolism
